Cardiolipin Biosynthesis CL(18:4(6Z,9Z,12Z,15Z)/18:0/18:0/20:2(11Z,14Z)) (SMP0297577)

Organism: Mus musculus
Category: Metabolite Pathway / Metabolic

Reactions among these elements:
1. Dihydroxyacetone phosphate + NADH => Glycerol 3-phosphate + NAD; enzyme: Glycerol-3-phosphate dehydrogenase [NAD(+)], cytoplasmic (Gpd1)
2. Stearidonoyl-CoA + Glycerol 3-phosphate => Coenzyme A + LysoPA(18:4(6Z,9Z,12Z,15Z)/0:0); enzyme: Glycerol-3-phosphate acyltransferase (Gpam)

Proteins:
Glycerol-3-phosphate dehydrogenase [NAD(+)], cytoplasmic (Gpd1, P13707); Glycerol-3-phosphate dehydrogenase [NAD(+)], cytoplasmic (Gpd1, Q5DTS5); 1-Acyl-sn-glycerol-3-phosphate acyltransferase epsilon (Agpat5, Q9D1E8); 1-acyl-sn-glycerol-3-phosphate acyltransferase epsilon (Agpat5, Q8CGN6); Phosphatidate cytidylyltransferase 2 (Cds2, Q99L43); Phosphatidate cytidylyltransferase 2 (Cds2, Q6NSU1); CDP-diacylglycerol--glycerol-3-phosphate 3-phosphatidyltransferase, mitochondrial (Pgs1, Q8BHF7); CDP-diacylglycerol--glycerol-3-phosphate 3-phosphatidyltransferase, mitochondrial (Pgs1, Q8R4R7); Phosphatidylglycerophosphatase and protein-tyrosine phosphatase 1 (Ptpmt1, Q66GT5); Phosphatidylglycerophosphatase and protein-tyrosine phosphatase 1 (Ptpmt1, Q9D622); Glycerol-3-phosphate acyltransferase; Cardiolipin synthase

Genes in the diagram:
Gpam, Crls1

Metabolites:
Coenzyme A; Cytidine monophosphate; Cytidine triphosphate; Dihydroxyacetone phosphate; Glycerol 3-phosphate; Hydrogen Ion; LysoPA(18:4(6Z,9Z,12Z,15Z)/0:0); NAD; NADH; PA(18:4(6Z,9Z,12Z,15Z)/18:0); PG(16:0/16:0); Phosphate; Pyrophosphate; Stearidonoyl-CoA; Stearoyl-CoA; Water

Summary:
Cardiolipin (CL) is an important component of the inner mitochondrial membrane where it constitutes about 20% of the total lipid composition. It is essential for the optimal function of numerous enzymes that are involved in mitochondrial energy metabolism (Wikipedia). Cardiolipin biosynthesis occurs mainly in the mitochondria, but there also exists an alternative synthesis route for CDP-diacylglycerol that takes place in the endoplasmic reticulum. This second route may supplement this pathway. All membrane-localized enzymes are coloured dark green in the image. First, dihydroxyacetone phosphate (or glycerone phosphate) from glycolysis is used by the cytosolic enzyme glycerol-3-phosphate dehydrogenase [NAD(+)] to synthesize sn-glycerol 3-phosphate. Second, the mitochondrial outer membrane enzyme glycerol-3-phosphate acyltransferase esterifies an acyl-group to the sn-1 position of sn-glycerol 3-phosphate to form 1-acyl-sn-glycerol 3-phosphate (lysophosphatidic acid or LPA). Third, the enzyme 1-acyl-sn-glycerol-3-phosphate acyltransferase converts LPA into phosphatidic acid (PA or 1,2-diacyl-sn-glycerol 3-phosphate) by esterifying an acyl-group to the sn-2 position of the glycerol backbone. PA is then transferred to the inner mitochondrial membrane to continue cardiolipin synthesis. Fourth, magnesium-dependent phosphatidate cytidylyltransferase catalyzes the conversion of PA into CDP-diacylglycerol. Fifth, CDP-diacylglycerol--glycerol-3-phosphate 3-phosphatidyltransferase synthesizes phosphatidylglycerophosphate (PGP). Sixth, phosphatidylglycerophosphatase and protein-tyrosine phosphatase dephosphorylates PGP to form phosphatidylglycerol (PG). Last, cardiolipin synthase catalyzes the synthesis of cardiolipin by transferring a phosphatidyl group from a second CDP-diacylglycerol to PG. It requires a divalent metal cation cofactor.

References:
PMID 3027100, PMID 3755721, PMID 3015943, PMID 1721057, PMID 16682971, PMID 16141072